One subsystem of JX_bin_16_pep (JianfengLiu1/Biohydrogen_GEMs_iMeta), a genome-scale metabolic model of an organism or community that the file does not name: 5 reactions and 4 genes.
The model file names no subsystems; reactions are grouped by the subsystem or pathway that their identifiers have in BiGG, VMH, KEGG or MetaCyc, so a group may be only a fragment of its pathway.

- Acetate + ATP <-> Acetyl phosphate + ADP in the cytosol. Acetate kinase (EC 2.7.2.1, 2.7.2.15), encoded by JX_bin_16_GM000010.
- Acetyl-CoA + Phosphate <-> Acetyl phosphate + CoA in the cytosol. Phosphotransacetylase (EC 2.3.1.8), no gene assigned.
- Hydroxy ethyl Thiamin diphosphate + Lipoamide <-> S-Acetyldihydrolipoamide + Thiamine diphosphate in the cytosol. 2-alpha-Hydroxyethylthiamine diphosphate lipoamide, encoded by JX_bin_16_GM000614.
- ATP [cytosol] + H2O [cytosol] + Sodium [cytosol] -> ADP [cytosol] + H+ [cytosol] + Sodium [extracellular space] + Phosphate [cytosol]. Sodium transport out via ABC system (EC 3.6.3.15, 3.6.3.7), encoded by JX_bin_16_GM000852.
- CoA + Pyruvate -> Acetyl-CoA + Formate in the cytosol. Pyruvate formate lyase (EC 2.3.1.54), encoded by JX_bin_16_GM000620.

Subsystem: Pyruvate metabolism